Reactions with no subsystem in an organism or community that the file does not name (part 6 of 6)
Subsystem of Hyphomicrobium (asaldivar93/cobra), a genome-scale metabolic model of an organism or community that the file does not name. It holds 1139 reactions and 2663 genes.

929. _RXN1G_811
   6-O-trans-keto-mycolyl-beta-D-mannopyranosyl-1-phosphoheptaprenol + Alpha,alpha'-Trehalose 6-phosphate <-> 6-O-trans-keto-mycolyl-trehalose 6-phosphate + CPD1G-69  (cytosol)
   Genes: G185E-5399

930. _RXN1G_810
   6-O-cis-keto-mycolyl-beta-D-mannopyranosyl-1-phosphoheptaprenol + Alpha,alpha'-Trehalose 6-phosphate <-> 6-O-cis-keto-mycolyl-trehalose 6-phosphate + CPD1G-69  (cytosol)
   Genes: G185E-5399

931. _RXN1G_809
   6-O-trans-methoxy-mycolyl-beta-D-mannopyranosyl-1-phosphoheptaprenol + Alpha,alpha'-Trehalose 6-phosphate <-> 6-O-trans-methoxy-mycolyl-trehalose 6-phosphate + CPD1G-69  (cytosol)
   Genes: G185E-5399

932. _RXN1G_808
   6-O-cis-methoxy-mycolyl-beta-D-mannopyranosyl-1-phosphoheptaprenol + Alpha,alpha'-Trehalose 6-phosphate <-> 6-O-cis-methoxy-mycolyl-trehalose 6-phosphate + CPD1G-69  (cytosol)
   Genes: G185E-5399

933. _RXN1G_292
   C87-trans-keto-mycolate-pks13 + CPD1G-69 <-> 6-O-trans-keto-mycolyl-beta-D-mannopyranosyl-1-phosphoheptaprenol + PKS13  (cytosol)
   Genes: G185E-8098

934. _RXN1G_291
   C86-cis-keto-mycolate-pks13 + CPD1G-69 <-> 6-O-cis-keto-mycolyl-beta-D-mannopyranosyl-1-phosphoheptaprenol + PKS13  (cytosol)
   Genes: G185E-8098

935. _RXN1G_290
   C86-trans-methoxy-mycolate-pks13 + CPD1G-69 <-> 6-O-trans-methoxy-mycolyl-beta-D-mannopyranosyl-1-phosphoheptaprenol + PKS13  (cytosol)
   Genes: G185E-8098

936. _RXN1G_289
   C85-cis-methoxy-mycolate-pks13 + CPD1G-69 <-> 6-O-cis-methoxy-mycolyl-beta-D-mannopyranosyl-1-phosphoheptaprenol + PKS13  (cytosol)
   Genes: G185E-8098

937. _RXN1G_1436
   6-O-cis-methoxy-mycolyl-trehalose 6-phosphate + H2O -> CPD1G-1345 + Phosphate  (cytosol)
   Genes: G185E-6208 or G185E-7677

938. _RXN1G_1634
   Mycobacterial-Arabinogalactans + CPD1G-1345 <-> arabinogalactan-cis-methoxy-mycolate + (Glc)2  (cytosol)
   Genes: G185E-8100 or G185E-6081 or G185E-4246

939. _RXN1G_1637
   Mycobacterial-Arabinogalactans + CPD1G-1354 <-> arabinogalactan-trans-keto-mycolate + (Glc)2  (cytosol)
   Genes: G185E-8100 or G185E-6081 or G185E-4246

940. _RXN1G_1636
   Mycobacterial-Arabinogalactans + CPD1G-1353 <-> arabinogalactan-cis-keto-mycolate + (Glc)2  (cytosol)
   Genes: G185E-8100 or G185E-6081 or G185E-4246

941. _RXN1G_1635
   Mycobacterial-Arabinogalactans + CPD1G-1346 <-> arabinogalactan-trans-methoxy-mycolate + (Glc)2  (cytosol)
   Genes: G185E-8100 or G185E-6081 or G185E-4246

942. _RXN1G_1633
   Mycobacterial-Arabinogalactans + CPD1G-1344 <-> CPD1G-1531 + (Glc)2  (cytosol)
   Genes: G185E-8100 or G185E-6081 or G185E-4246

943. _RXN1G_1152
   CPD1G-855 + (Glc)2 -> 2 CPD1G-1354  (cytosol)
   Genes: G185E-8100 or G185E-6081 or G185E-4246

944. _RXN1G_1437
   6-O-trans-methoxy-mycolyl-trehalose 6-phosphate + H2O -> CPD1G-1346 + Phosphate  (cytosol)
   Genes: G185E-6208 or G185E-7677

945. _RXN1G_1438
   6-O-cis-keto-mycolyl-trehalose 6-phosphate + H2O -> CPD1G-1353 + Phosphate  (cytosol)
   Genes: G185E-6208 or G185E-7677

946. _RXN1G_1439
   6-O-trans-keto-mycolyl-trehalose 6-phosphate + H2O -> CPD1G-1354 + Phosphate  (cytosol)
   Genes: G185E-6208 or G185E-7677

947. _RXN1G_1435
   6'-O-mycolyltrehalose-6'phosphate + H2O -> CPD1G-1344 + Phosphate  (cytosol)
   Genes: G185E-6208 or G185E-7677

948. _RXN1G_874
   2 CPD1G-1344 -> 6-O-[(11E)-3-hydroxy-2-tetradecyloctadec-11-enoyl]-alpha-D-glucopyranosyl 6-O-[(11E)-3-hydroxy-2-tetradecyloctadec-11-enoyl]-alpha-D-glucopyranoside + (Glc)2  (cytosol)
   Genes: G185E-8100 or G185E-6081 or G185E-4246

949. _RXN1G_3667
   a trans-delta20-39-oxo-40-methyl-C60:1-[acp] <-> a trans-keto-C61-meroacyl-[acp]  (cytosol)
   Genes: G185E-4635

950. _12153_RXN
   4-Hydroxyphenylacetaldehyde + NAD+ + H2O -> 2 H+ + NADH + 4 Hydroxyphenylacetic acid  (cytosol)
   Genes: G-17925

951. _RXN_8505
   4 Hydroxyphenylacetic acid + O2 + FADH2 -> H+ + 3-4-Dihydroxyphenylacetate + H2O + FAD  (cytosol)
   Genes: G-2001

952. _1131115_RXN
   O2 + 3-4-Dihydroxyphenylacetate -> H+ + trans,cis-5-Carboxymethyl-2-hydroxymuconate semialdehyde  (cytosol)
   Genes: G-2003 or G-9767

953. _CHMS_DEHYDROGENASE_RXN
   trans,cis-5-Carboxymethyl-2-hydroxymuconate semialdehyde + NAD+ + H2O -> 2 H+ + 5-Carboxymethyl-2-hydroxymuconate + NADH  (cytosol)
   Genes: G-2004

954. _53310_RXN
   5-Carboxymethyl-2-hydroxymuconate <-> (2R,3E)-5-oxopent-3-ene-1,2,5-tricarboxylate  (cytosol)
   Genes: G-2005

955. _41168_RXN
   H+ + (2R,3E)-5-oxopent-3-ene-1,2,5-tricarboxylate -> (3Z)-6-oxohept-3-enedioate + CO2  (cytosol)
   Genes: G-1961

956. _HYDROXYHEPTA_DIENEDIOATE_HYDROXY_RXN
   (3Z)-6-oxohept-3-enedioate + H2O <-> (4S)-4-hydroxy-2-oxoheptanedioate  (cytosol)
   Genes: G-2006

957. _RXN0_6710
   5-phosphonato-alpha-D-ribose cyclic-1,2-phosphate + H2O -> H+ + 1,5-di-O-phosphonato-alpha-D-ribofuranose  (cytosol)
   Genes: G-44622 or EG10725

958. _PHOSPHORIBOKINASE_RXN
   D-Ribose 5-phosphate + ATP <-> ADP + 1,5-di-O-phosphonato-alpha-D-ribofuranose + H+  (cytosol)

959. _M_CRESOL_METHYLCATECHOL_RXN
   H+ + P-Cresol + NADH + O2 -> 4-Methylcatechol + NAD+ + H2O  (cytosol)
   Genes: G-8708 or G-8707 or G-8706 or G-8703 or G-8704 or G-8705

960. _RXN_11219
   4-Methylcatechol + O2 -> 2-hydroxy-5-methyl-6-oxohexa-2,4-dienoate + H+  (cytosol)
   Genes: G-8728

961. _RXN_20763
   2-hydroxy-5-methyl-6-oxohexa-2,4-dienoate + H2O -> (2Z)-2-hydroxyhexa-2,5-dienoate + Formate + H+  (cytosol)
   Genes: G-80435

962. _RXN_20764
   (2Z)-2-hydroxyhexa-2,5-dienoate + H2O -> (4S)-4-hydroxy-2-ketohexanoate  (cytosol)

963. _DTMPKI_RXN
   ATP + DTMP <-> ADP + DTDP  (cytosol)
   Genes: G185E-7521 or AT5G59440 or HS09745 or YJR057W or EG12302

964. _DTDPKIN_RXN
   DTDP + ATP <-> DTTP + ADP  (cytosol)
   Genes: HS04463 or HS00300 or G-12119 or AT4G09320 or YKL067W or EG10650 or EG10032

965. _THYKI_RXN
   Thymidine + ATP <-> H+ + DTMP + ADP  (cytosol)
   Genes: G-15530 or HS09420 or HS09657 or AT5G23070 or AT3G07800 or GJAJ-5254 or EG10994

966. _ACYLCOADEHYDROG_RXN
   2,3,4-saturated fatty acyl CoA(4-) + ETF-Oxidized + H+ -> 2,3-trans-enoyl CoA + ETF-Reduced  (cytosol)
   Genes: G6105

967. _ENOYL_COA_HYDRAT_RXN
   2,3-trans-enoyl CoA + H2O -> (S)-3-Hydroxyacyl-CoA  (cytosol)
   Genes: G-9338 or AT4G29010 or HS03720 or HS05132 or G1G01-2277 or G7212 or EG10279

968. _OHBUTYRYL_COA_EPIM_RXN
   (3R)-3-Hydroxyacyl-CoA <-> (S)-3-Hydroxyacyl-CoA  (cytosol)
   Genes: G-9338 or G1G01-2277 or G7212 or EG10279

969. _OHACYL_COA_DEHYDROG_RXN
   (S)-3-Hydroxyacyl-CoA + NAD+ -> 3-Oxoacyl-CoA + NADH + H+  (cytosol)
   Genes: G-9338 or HS01071 or HS06563 or HS03720 or AT3G06860 or G1G01-2277 or G7212 or EG10279

970. _KETOACYLCOATHIOL_RXN
   3-Oxoacyl-CoA + CoA -> 2,3,4-saturated fatty acyl CoA(4-) + Acetyl-CoA  (cytosol)
   Genes: G-2292 or AT2G33150 or HS00752 or HS09539 or HS03991 or HS06436 or YIL160C or G1G01-2278 or G7213 or EG10278 Closed in the default model.

971. _ACYLCOASYN_RXN
   2,3,4-saturated fatty acid(1-) + CoA + ATP <-> 2,3,4-saturated fatty acyl CoA(4-) + Diphosphate + AMP  (cytosol)
   Genes: AT3G05970 or AT5G27600 or HS07766 or HS06695 or HS05377 or HS02532 or HS00935 or HS01349 or HS15193 or HS04703 or YER015W or EG12357 or EG11530

972. _ENOYL_COA_DELTA_ISOM_RXN
   cis-3-Enoyl-CoA <-> 2,3-trans-enoyl CoA  (cytosol)
   Genes: G-9338 or YLR284C or HS03615 or G1G01-2277 or G7212 or EG10279

973. _RXN_13615
   Decanoyl CoA + ETF-Oxidized + H+ -> Trans-Dec-2-enoyl-CoA + ETF-Reduced  (cytosol)
   Genes: G-15308 or HS04089

974. _RXN_13616
   Trans-Dec-2-enoyl-CoA + H2O -> (S)-3-Hydroxydecanoyl-CoA  (cytosol)
   Genes: G-15310

975. _RXN_12490
   (S)-3-Hydroxydecanoyl-CoA + NAD+ -> 3-Oxodecanoyl-CoA + NADH + H+  (cytosol)
   Genes: G-15310

976. _RXN_13617
   3-Oxodecanoyl-CoA + CoA -> Octanoyl-CoA (n-C8:0CoA) + Acetyl-CoA  (cytosol)
   Genes: G-15309

977. _RXN1_42
   (3R)-3-Hydroxybutanoyl-CoA <-> CoA + PHB  (cytosol)
   Genes: G-9970 or G6751

978. _31175_RXN
   PHB + H2O -> (R)-3-Hydroxybutanoate  (cytosol)
   Genes: G-12287

979. _3_HYDROXYBUTYRATE_DEHYDROGENASE_RXN
   (R)-3-Hydroxybutanoate + NAD+ -> Acetoacetate + NADH + H+  (cytosol)
   Genes: HS08987 or HS08579

980. _ISOLEUCINE__TRNA_LIGASE_RXN
   TRNA(Ile) + L-Isoleucine + ATP <-> L-Isoleucyl-tRNA(Ile) + Diphosphate + AMP  (cytosol)
   Genes: EG10492

981. _HISTIDPHOS_RXN
   L-Histidinol phosphate + H2O -> L-Histidinol + Phosphate  (cytosol)
   Genes: G-10904 or AT4G39120 or G18NG-10362 or EG10727 or EG10445

982. _HISTOLDEHYD_RXN
   L-Histidinol + NAD+ <-> H+ + (2S)-2-amino-3-(1H-imidazol-4-yl)propanal + NADH  (cytosol)
   Genes: EG10447

983. _HISTALDEHYD_RXN
   (2S)-2-amino-3-(1H-imidazol-4-yl)propanal + NAD+ + H2O -> 2 H+ + L-Histidine + NADH  (cytosol)
   Genes: EG10447

984. _HISTIDINE__TRNA_LIGASE_RXN
   TRNA(His) + L-Histidine + ATP <-> L-Histidyl-tRNA(His) + Diphosphate + AMP  (cytosol)
   Genes: EG10453

985. _ARGININE__TRNA_LIGASE_RXN
   TRNA(Arg) + L-Arginine + ATP <-> L-Arginyl-tRNA(Arg) + Diphosphate + AMP  (cytosol)
   Genes: EG10071

986. _ARGDECARBOX_RXN
   H+ + L-Arginine -> CO2 + Agmatine  (cytosol)
   Genes: G-273 or G-7 or G-11428 or G-11429 or G-11430 or G-11431 or G-11432 or G-14582 or G-15131 or HS06971 or EG11501 or EG10959

987. _AGMATINE_DEIMINASE_RXN
   H2O + Agmatine -> Ammonia + N-Carbamoylputrescine  (cytosol)
   Genes: G-1821 or G-29 or G-15132

988. _N_CARBAMOYLPUTRESCINE_AMIDASE_RXN
   2 H+ + N-Carbamoylputrescine + H2O -> Putrescine + CO2 + Ammonia  (cytosol)
   Genes: G-1261 or G-37 or G-15133

989. _AGMATIN_RXN
   H2O + Agmatine -> Urea + Putrescine  (cytosol)
   Genes: G-274 or HS04051 or EG10960

990. _RXN_7682
   Hypoxanthine + NAD+ + H2O -> Xanthine + NADH + H+  (cytosol)
   Genes: AT4G34890 or G-11600 or HS08270 or G7487 or G7486 or G7485

991. _RXN0_1402
   Alpha-D-Ribose 1-phosphate + ATP -> ADP + 1,5-di-O-phosphonato-alpha-D-ribofuranose + H+  (cytosol)

992. _AIRCARBOXY_RXN
   5-Aminoimidazole ribonucleotide + CO2 -> 5-amino-1-(5-phospho-D-ribosyl)imidazole-4-carboxylate + 2 H+  (cytosol)
   Genes: YOR128C or HS05155

993. _CREATININASE_RXN
   H2O + Creat <-> ((amino(imino)methyl)(methyl)amino)acetic acid  (cytosol)
   Genes: G-8502 or G-8504

994. _CREATINASE_RXN
   H2O + ((amino(imino)methyl)(methyl)amino)acetic acid -> Urea + Sarcosine  (cytosol)
   Genes: G-8505 or G-8521

995. _SARCOX_RXN
   O2 + H2O + Sarcosine -> Glycine + Formaldehyde + Hydrogen peroxide  (cytosol)
   Genes: G-6484 or G-6483 or G-6482 or G-6481 or G-8522

996. _GLUCONOLACT_RXN
   D Glucono 1 5 lactone + H2O -> H+ + D-Gluconate  (cytosol)
   Genes: G-10110

997. _HCAMULTI_RXN
   Phenylpropanoate + NADH + O2 + H+ -> Cis-3-(3-carboxyethyl)-3,5-cyclohexadiene-1,2-diol + NAD+  (cytosol)
   Genes: M009 or M015 or G7336 or G7334

998. _PHENPRODIOLDEHYDROG_RXN
   Cis-3-(3-carboxyethyl)-3,5-cyclohexadiene-1,2-diol + NAD+ -> H+ + 3-(2,3-Dihydroxyphenyl)propanoate + NADH  (cytosol)
   Genes: G7335

999. _1131116_RXN
   3-(2,3-Dihydroxyphenyl)propanoate + O2 -> H+ + (2Z,4E)-2-hydroxy-6-oxonona-2,4-dienedioate  (cytosol)
   Genes: M011

1000. _MHPCHYDROL_RXN
   (2Z,4E)-2-hydroxy-6-oxonona-2,4-dienedioate + H2O -> (2Z)-2-hydroxypenta-2,4-dienoic acid + Succinate + H+  (cytosol)
   Genes: M012

1001. _MHPHYDROXY_RXN
   H+ + 3-(3-hydroxy-phenyl)propionate + NADH + O2 -> 3-(2,3-Dihydroxyphenyl)propanoate + H2O + NAD+  (cytosol)
   Genes: M010

1002. _RXN_5822
   NADP+ + H2O -> NAD+ + Phosphate  (cytosol)
   Genes: G-6361 or EG10727

1003. _NADPYROPHOSPHAT_RXN
   NAD+ + H2O -> AMP + NMN + 2 H+  (cytosol)
   Genes: YGL067W or G-6321 or G-6341

1004. _RXN_5841
   NMN + H2O <-> N Ribosylnicotinamide + Phosphate  (cytosol)
   Genes: G-6321 or G-6361 or HS05981

1005. _RIBOSYLNICOTINAMIDE_KINASE_RXN
   N Ribosylnicotinamide + ATP -> H+ + NMN + ADP  (cytosol)
   Genes: G-6302 or G3O-4113 or EG11335

1006. _NMNNUCLEOSID_RXN
   NMN + H2O -> D-Ribose 5-phosphate + Nicotinamide + H+  (cytosol)

1007. _RIBOKIN_RXN
   ATP + D-Ribose <-> D-Ribose 5-phosphate + ADP + H+  (cytosol)
   Genes: AT1G17160 or EG10818

1008. _NICOTINAMID_RXN
   Nicotinamide + H2O -> Ammonia + Nicotinate  (cytosol)
   Genes: YGL037C or G-11947 or EG11135

1009. _2771_RXN
   H+ + NMN + ATP <-> NAD+ + Diphosphate  (cytosol)
   Genes: G-6301 or G-6302 or G-9458 or YLR328W or YGR010W or HS10701 or HS08173 or HS08953 or EG11335

1010. _GDPKIN_RXN
   GDP + ATP <-> GTP + ADP  (cytosol)
   Genes: HS04463 or HS00300 or AT4G09320 or YKL067W or EG10650 or EG10032

1011. _GDPPYPHOSKIN_RXN
   ATP + GDP -> AMP + Guanosine 3',5'-bis(diphosphate) + H+  (cytosol)
   Genes: EG10966 or EG10835

1012. _PPGPPSYN_RXN
   Guanosine 3',5'-bis(diphosphate) + H2O -> Diphosphate + GDP  (cytosol)
   Genes: EG10966

1013. _GTPPYPHOSKIN_RXN
   ATP + GTP <-> Guanosine 3'-diphosphate 5'-triphosphate + AMP + H+  (cytosol)
   Genes: EG10835

1014. _RXN0_6427
   Guanosine 3'-diphosphate 5'-triphosphate + H2O -> GTP + Diphosphate  (cytosol)
   Genes: EG10966

1015. _PPPGPPHYDRO_RXN
   H2O + Guanosine 3'-diphosphate 5'-triphosphate -> H+ + Phosphate + Guanosine 3',5'-bis(diphosphate)  (cytosol)
   Genes: EG10413

1016. _RXN_2401
   Benzoyl-CoA + NADPH + H+ + O2 <-> 2,3-epoxy-2,3-dihydrobenzoyl-CoA + NADP+ + H2O  (cytosol)
   Genes: G-2242 or G-2241

1017. _RXN_11054
   2,3-epoxy-2,3-dihydrobenzoyl-CoA + 2 H2O -> 3'-phosphoadenosine 5'-{3-[(3R)-3-hydroxy-2,2-dimethyl-4-oxo-4-({3-[(2-{[(3Z)-6-oxohex-3-enoyl]sulfanyl}ethyl)amino]-3-oxopropyl}amino)butyl] dihydrogen diphosphate} + Formate + H+  (cytosol)
   Genes: G-11804

1018. _RXN_11053
   3'-phosphoadenosine 5'-{3-[(3R)-3-hydroxy-2,2-dimethyl-4-oxo-4-({3-[(2-{[(3Z)-6-oxohex-3-enoyl]sulfanyl}ethyl)amino]-3-oxopropyl}amino)butyl] dihydrogen diphosphate} + NADP+ + H2O -> 3'-phosphoadenosine 5'-{3-[(3R)-4-({3-[(2-{[(3Z)-5-carboxypent-3-enoyl]sulfanyl}ethyl)amino]-3-oxopropyl}amino)-3-hydroxy-2,2-dimethyl-4-oxobutyl] dihydrogen diphosphate} + NADPH + 2 H+  (cytosol)
   Genes: G-11807

1019. _RXN_13202
   Ammonia + 2 ATP + Bicarbonate -> 2 ADP + Carbamoyl phosphate + 2 H+ + Phosphate  (cytosol)
   Genes: HS00415

1020. _RXN_9555
   Cis-octadec-11-enoyl-[acyl-carrier protein] (n-C18:1) + H2O <-> (11Z)-octadec-11-enoate + Acyl carrier protein + H+  (periplasm)
   Genes: EG11542

1021. _GTP_CYCLOHYDRO_I_RXN
   GTP + H2O -> H+ + Formate + (2R,3S)-3-(2-amino-4-oxo-3,4,7,8-tetrahydropteridin-6-yl)-2,3-dihydroxypropyl tetrahydrogen triphosphate  (cytosol)
   Genes: G-6781 or AT3G07270 or HS05586 or BSU22780 or G-17940 or EG11375

1022. _H2NEOPTERINP3PYROPHOSPHOHYDRO_RXN
   (2R,3S)-3-(2-amino-4-oxo-3,4,7,8-tetrahydropteridin-6-yl)-2,3-dihydroxypropyl tetrahydrogen triphosphate + H2O -> H+ + Dihydroneopterin monophosphate + Diphosphate  (cytosol)
   Genes: G-10191 or AT1G68760 or EG11138

1023. _DIHYDRONEOPTERIN_MONO_P_DEPHOS_RXN
   Dihydroneopterin monophosphate + H2O -> Dihydroneopterin + Phosphate  (cytosol)

1024. _H2NEOPTERINALDOL_RXN
   Dihydroneopterin -> Glycolaldehyde + 6-hydroxymethyl dihydropterin  (cytosol)
   Genes: G-6762 or AT3G11750 or G-15928 or G-34501 or EG11673

1025. _H2PTERIDINEPYROPHOSPHOKIN_RXN
   6-hydroxymethyl dihydropterin + ATP <-> H+ + 6-hydroxymethyl-dihydropterin pyrophosphate + AMP  (cytosol)
   Genes: G-6819 or G-15929 or G-34502 or EG11374

1026. _ALDOSE1EPIM_RXN
   Beta D-Galactose <-> D-Galactose  (cytosol)
   Genes: G-4582 or G-4661 or HS07125 or EG11698

1027. _GALACTOKIN_RXN
   D-Galactose + ATP -> H+ + Alpha-D-Galactose 1-phosphate + ADP  (cytosol)
   Genes: G-182 or AT3G06580 or G-12066 or HS03112 or EG10363

1028. _RXN_10040
   3-hydroxycinnamic acid + O2 + NADH + H+ -> 2,3-dihydroxicinnamic acid + H2O + NAD+  (cytosol)
   Genes: M010

1029. _RXN_12073
   2,3-dihydroxicinnamic acid + O2 -> 2-Hydroxy-6-ketononatrienedioate + H+  (cytosol)
   Genes: M011

1030. _RXN_12070
   2-Hydroxy-6-ketononatrienedioate + H2O -> (2Z)-2-hydroxypenta-2,4-dienoic acid + Fumarate + H+  (cytosol)
   Genes: M012

1031. _RXN_12072
   Trans-Cinnamate + NADH + O2 + H+ -> 3-[(5R,6S)-5,6-dihydroxycyclohexa-1,3-dien-1-yl]prop-2-enoic acid + NAD+  (cytosol)
   Genes: M009 or M015 or G7336 or G7334

1032. _RXN_12071
   3-[(5R,6S)-5,6-dihydroxycyclohexa-1,3-dien-1-yl]prop-2-enoic acid + NAD+ -> 2,3-dihydroxicinnamic acid + NADH + H+  (cytosol)
   Genes: G7335

1033. _RXN_12171
   Phosphate + Linear maltodextrin -> 1-O-phosphono-alpha-D-glucopyranose  (cytosol)
   Genes: G-12579

1034. _RXN_12190
   starch + H2O <-> Linear maltodextrin + Maltose + D-Glucose  (extracellular)
   Genes: G-12577

1035. _RXN_13614
   1-nonanecarboxylate + ATP + CoA -> Decanoyl CoA + AMP + Diphosphate  (cytosol)
   Genes: G-15306 or G-15307

1036. _DEOXYCYTIDINE_KINASE_RXN
   Deoxycytidine + ATP -> DCMP + ADP  (cytosol)
   Genes: HS08100 or BSU00140 or AT1G72040

1037. _RXN_7913
   ATP + DCMP -> ADP + DCDP  (cytosol)
   Genes: HS08663 or AT5G26667 or G-180 or EG11265

1038. _CYTIDEAM_RXN
   H+ + H2O + Deoxycytidine -> Deoxyuridine + Ammonia  (cytosol)
   Genes: HS08334 or AT2G19570 or YLR245C or BSU25300 or EG10137

1039. _DURIDKI_RXN
   Deoxyuridine + ATP -> H+ + DUMP + ADP  (cytosol)
   Genes: G-15530 or HS09420 or HS09657 or AT5G23070 or AT3G07800 or AT1G72040 or GJAJ-5254 or EG10994

1040. _ADENYL_KIN_RXN
   AMP + ATP -> 2 ADP  (cytosol)
   Genes: HS07943 or YDR226W or AT5G60340 or EG10032

1041. _RXN_7573
   6-Hydroxynicotinate + NADH + 2 H+ + O2 -> 2,5-Dihydroxypyridine + NAD+ + CO2 + H2O  (cytosol)
   Genes: G1G01-4209

1042. _113119_RXN
   2,5-Dihydroxypyridine + O2 -> H+ + N-Formyl maleamic acid  (cytosol)
   Genes: G-80467 or G1G01-4210 or G-43959 or G-43971

1043. _RXN_11318
   N-Formyl maleamic acid + H2O -> H+ + Maleamate + Formate  (cytosol)
   Genes: G-80468 or G1G01-4208 or G-43958 or G-43969

1044. _RXN_646
   Maleamate + H2O -> Maleate + Ammonia  (cytosol)
   Genes: G-80469 or G1G01-4206 or G-43960 or G-43967

1045. _SYNEPHRINE_DEHYDRATASE_RXN
   (-)-4-hydroxy-alpha-[(methylamino)methyl]benzenemethanol -> 4-Hydroxyphenylacetaldehyde + Mma  (cytosol)

1046. _OCTOPAMINE_DEHYDRATASE_RXN
   1-(4-Hydroxyphenyl)-2-aminoethanol -> 4-Hydroxyphenylacetaldehyde + Ammonia  (cytosol)

1047. _RXN6666_4
   Dopamine + H2O + O2 -> 3,4-Dihydroxyphenylacetaldehyde + Ammonia + Hydrogen peroxide  (cytosol)
   Genes: HS01798 or G-17923 or G-17924

1048. _RXN6666_5
   3,4-Dihydroxyphenylacetaldehyde + NAD+ + H2O -> 2 H+ + 3-4-Dihydroxyphenylacetate + NADH  (cytosol)
   Genes: HS01061

1049. _RXN_5821
   Tyramine + O2 + H2O -> 4-Hydroxyphenylacetaldehyde + Ammonia + Hydrogen peroxide  (cytosol)
   Genes: G-17923 or G-17924

1050. _GTP_CYCLOHYDRO_II_RXN
   GTP + 3 H2O -> 2,5-Diamino-6-(ribosylamino)-4-(3H)-pyrimidinone 5'-phosphate + Formate + Diphosphate + 2 H+  (cytosol)
   Genes: YBL033C or AT5G64300 or G-34500 or G-58286 or EG11331

1051. _RXN_15730
   2,5-Diamino-6-(ribosylamino)-4-(3H)-pyrimidinone 5'-phosphate -> Dihydroneopterin monophosphate + H2O  (cytosol)
   Genes: G-34499

1052. _RIBOFLAVINSYNDEAM_RXN
   H+ + H2O + 2,5-Diamino-6-(ribosylamino)-4-(3H)-pyrimidinone 5'-phosphate <-> 5-Amino-6-(5'-phosphoribosylamino)uracil + Ammonia  (cytosol)
   Genes: AT4G20960 or G-58287 or EG11321

1053. _RIBOFLAVINSYNREDUC_RXN
   5-Amino-6-(5'-phosphoribosylamino)uracil + NADPH + H+ <-> 5-Amino-6-(5'-phosphoribitylamino)uracil + NADP+  (cytosol)
   Genes: G-15493 or G-58287 or EG11321

1054. _RIBOPHOSPHAT_RXN
   5-Amino-6-(5'-phosphoribitylamino)uracil + H2O -> 4-(1-D-Ribitylamino)-5-aminouracil + Phosphate  (cytosol)
   Genes: BSU04040 or G6442 or EG11202

1055. _RXN_9533
   (R)-3-Hydroxydodecanoyl-[acyl-carrier protein] <-> Trans-Dodec-2-enoyl-[acyl-carrier protein] + H2O  (cytosol)
   Genes: G185E-6762 or G-44009 or G66-33210 or EG11284

1056. _RXN_16614
   Trans-Dodec-2-enoyl-[acyl-carrier protein] <-> 3Z-dodec-3-enoyl-ACPs  (cytosol)
   Genes: G-44009

1057. _RXN0_5225
   N-(N-acetyl-4-O-(2-(acetylamino)-2-deoxy-beta-D-glucopyranosyl)-1,6-anhydro-beta-muramoyl)-L-alanyl-D-gamma-glutamyl-(6R)-6-carboxy-L-lysyl-D-alanine + H2O <-> N-Acetyl-D-glucosamine(anhydrous)N-Acetylmuramic acid + CPD0-1082  (cytosol)
   Genes: G-55111 or G6452 or EG10041

1058. _RXN0_5226
   N-Acetyl-D-glucosamine(anhydrous)N-Acetylmuramic acid + H2O <-> 2-Acetamido-2-deoxy-D-glucose + (2R)-2-{[(1R,2S,3R,4R,5R)-4-(acetylamino)-2-hydroxy-6,8-dioxabicyclo[3.2.1]oct-3-yl]oxy}propanoic acid  (cytosol)
   Genes: G-55108 or G6567

1059. _RXN0_4621
   (2R)-2-{[(1R,2S,3R,4R,5R)-4-(acetylamino)-2-hydroxy-6,8-dioxabicyclo[3.2.1]oct-3-yl]oxy}propanoic acid + ATP + H2O <-> H+ + N-acetylmuramate 6-phosphate + ADP  (cytosol)
   Genes: G-55107 or G6880

1060. _RXN0_4641
   N-acetylmuramate 6-phosphate + H2O -> N-Acetyl-D-glucosamine 6-phosphate + D-Lactate  (cytosol)
   Genes: G7263

1061. _NAG6PDEACET_RXN
   N-Acetyl-D-glucosamine 6-phosphate + H2O -> D-Glucosamine 6-phosphate + Acetate  (cytosol)
   Genes: G-9982 or G-14699 or EG10632

1062. _RXN0_6485
   H2O -> CPD0-2350 + CPD0-2352  (cytosol)
   Genes: EG10859

1063. _RXN0_6481
   CPD0-2352 + Phosphate -> CPD0-2354 + Ribonucleoside diphosphate  (cytosol)

1064. _RXN0_6483
   CPD0-2352 <-> CPD0-2354 + ribonucleoside 5'-monophosphate  (cytosol)
   Genes: EG11547 or EG10858

1065. _RXN0_6480
   CPD0-2354 + H2O -> an uncharged tRNA + a tRNA fragment  (cytosol)
   Genes: EG10862 or EG30069

1066. _31265_RXN
   CPD0-2352 + H2O -> CPD0-2353 + a tRNA fragment  (cytosol)
   Genes: EG10862 or EG30069

1067. _RXN0_6484
   CPD0-2353 -> an uncharged tRNA + a nucleoside 5'-monophosphate  (cytosol)
   Genes: EG11547 or EG10858

1068. _RXN0_6479
   CPD0-2351 + H2O <-> CPD0-2352 + a nucleoside 5'-monophosphate  (cytosol)
   Genes: EG11620 or EG10743

1069. _RXN0_6482
   CPD0-2353 + Phosphate -> an uncharged tRNA + Ribonucleoside diphosphate  (cytosol)

1070. _RXN0_6478
   H2O -> CPD0-2350 + CPD0-2351  (cytosol)
   Genes: EG10859

1071. _RXN0_4222
   CPD0-2351 + H2O -> CPD0-2354 + ribonucleoside 5'-monophosphate  (cytosol)
   Genes: G7175

1072. _RXN0_6732
   PHOSPHONOMETHYL GROUP + ATP -> UXNHAIRVTPGNPL-KVTDHHQDSA-J + Adenine  (cytosol)
   Genes: EG10718 or EG10716 or EG10717 or EG10721

1073. _RXN0_6733
   UXNHAIRVTPGNPL-KVTDHHQDSA-J + H2O -> 1-O-(methylphosphinato)-5-O-phosphonato-alpha-D-ribofuranose + Diphosphate + H+  (cytosol)
   Genes: EG10722

1074. _RXN_16685
   CPD-17927 <-> CPD-17985 + Di trans poly cis Undecaprenyl diphosphate + H+  (periplasm)

1075. _RXN_16691
   CPD-17969 <-> CPD-18809 + H+ + Di trans poly cis Undecaprenyl diphosphate  (periplasm)

1076. _RXN_16687
   CPD-17926 <-> CPD-17986 + Di trans poly cis Undecaprenyl diphosphate + H+  (periplasm)

1077. _RXN_16690
   CPD-17947 <-> CPD-17988 + Di trans poly cis Undecaprenyl diphosphate + H+  (periplasm)

1078. _RXN_16689
   CPD-17932 <-> CPD0-2579 + Di trans poly cis Undecaprenyl diphosphate + H+  (periplasm)

1079. _RXN_16688
   CPD-17968 <-> CPD-17987 + Di trans poly cis Undecaprenyl diphosphate + H+  (periplasm)

1080. _RXN_16649
   CPD-17927 + H2O <-> CPD-17926 + D-Alanine  (periplasm)
   Genes: EG10203 or EG10201 or EG11893 or EG12867 or EG10202 or EG10748 or EG10605 or G7265

1081. _RXN_16665
   CPD-17926 + Glycine <-> CPD-17969 + D-Alanine  (periplasm)
   Genes: EG11253

1082. _RXN_16664
   CPD-17926 + H2O <-> CPD-17968 + D-Alanine  (periplasm)
   Genes: EG11253

1083. _RXN_16660
   CPD-17926 + CPD-17931 <-> CPD-17947 + D-Alanine  (periplasm)
   Genes: EG11253 or G6904

1084. _RXN_16659
   CPD-17927 + CPD-17931 <-> CPD-17932 + D-Alanine  (periplasm)
   Genes: EG10748 or EG10605 or EG10341 or EG10606

1085. _RXNMETA_12672
   3'-phosphoadenosine 5'-{3-[(3R)-4-({3-[(2-{[3,8-dioxooct-5-enoyl]sulfanyl}ethyl)amino]-3-oxopropyl}amino)-3-hydroxy-2,2-dimethyl-4-oxobutyl] dihydrogen diphosphate} + NADP+ + H2O -> 3-oxo-5,6-dehydrosuberyl-CoA + NADPH + 2 H+  (cytosol)
   Genes: G6708

1086. _RXNMETA_12671
   3'-phosphoadenosine 5'-{3-[(3R)-4-({3-[(2-{[3,8-dioxooct-5-enoyl]sulfanyl}ethyl)amino]-3-oxopropyl}amino)-3-hydroxy-2,2-dimethyl-4-oxobutyl] dihydrogen diphosphate} -> 2-oxepin-2(3H)-ylideneacetyl-CoA + H2O  (cytosol)
   Genes: G6708

1087. _RXN0_6510
   2-(1,2-epoxy-1,2-dihydrophenyl)acetyl-CoA <-> 2-oxepin-2(3H)-ylideneacetyl-CoA  (cytosol)
   Genes: G-12262

1088. _RXN_9655
   (R)-3-Hydroxydecanoyl-[acyl-carrier protein] <-> Trans-Dec-2-enoyl-[acyl-carrier protein] + H2O  (cytosol)
   Genes: G185E-6762 or G-44021 or G66-33210 or EG11284 or EG10273

1089. _53314_RXN
   Trans-Dec-2-enoyl-[acyl-carrier protein] <-> Cis-delta-3-decenoyl-ACPs  (cytosol)
   Genes: G-44020 or G-44021 or HP0773 or EG10273

1090. _RXN1G_1151
   2 CPD1G-1353 <-> CPD1G-854 + (Glc)2  (periplasm)
   Genes: G185E-8100 or G185E-6081 or G185E-4246

1091. _RXN1G_1150
   2 CPD1G-1346 <-> CPD1G-853 + (Glc)2  (periplasm)
   Genes: G185E-8100 or G185E-6081 or G185E-4246

1092. _RXN1G_1149
   2 CPD1G-1345 <-> CPD1G-852 + (Glc)2  (periplasm)
   Genes: G185E-8100 or G185E-6081 or G185E-4246

1093. _AMP_DEPHOSPHORYLATION_RXN
   AMP + H2O -> Adenosine + Phosphate  (cytosol)
   Genes: HS04074 or HS05981 or EG10727

1094. _LEUCINE__TRNA_LIGASE_RXN
   TRNA(Leu) + L-Leucine + ATP <-> L-Leucyl-tRNA(Leu) + Diphosphate + AMP  (cytosol)
   Genes: EG10532

1095. _TOLUENE_4_MONOOXYGENASE_RXN
   Toluene + O2 + NADH + H+ -> P-Cresol + H2O + NAD+  (cytosol)
   Genes: G-1761 or G-1762 or G-1764 or G-1767 or G-1766 or G-1765 or G-8708 or G-8707 or G-8706 or G-8703 or G-8704 or G-8705

1096. _AMINEPHEN_RXN
   Phenethylamine + O2 + H2O -> Phenylacetaldehyde + Ammonia + Hydrogen peroxide  (cytosol)
   Genes: G-10406 or EG13139

1097. _PHENDEHYD_RXN
   Phenylacetaldehyde + H2O + NAD+ -> Phenylacetic acid + NADH + 2 H+  (cytosol)
   Genes: G-11841 or G-38 or G-12088 or G-14769 or HS01061 or G7961

1098. _RXN_10819
   Phenylacetic acid + ATP + CoA <-> Phenylacetyl-CoA + AMP + Diphosphate  (cytosol)
   Genes: G-9384 or G-44233

1099. _RXN0_2042
   Phenylacetyl-CoA + O2 + NADPH + H+ <-> 2-(1,2-epoxy-1,2-dihydrophenyl)acetyl-CoA + NADP+ + H2O  (cytosol)
   Genes: G-12258 or G-12259 or G-12260 or G-12261 or G6710 or G6711 or G6709 or G6713

1100. _SALICYLATE_1_MONOOXYGENASE_RXN
   2 H+ + Salicylate + O2 + NADH -> Catechol + CO2 + H2O + NAD+  (cytosol)
   Genes: G-9821 or G-10948 or G-11011

1101. _OHMETPYRKIN_RXN
   ATP + 4-Amino-5-hydroxymethyl-2-methylpyrimidine -> H+ + ADP + 4-Amino-2-methyl-5-phosphomethylpyrimidine  (cytosol)
   Genes: AT1G22940 or BSU11710 or G3O-33466 or G3O-34143 or G7259 or G7135

1102. _UDPKIN_RXN
   UDP + ATP <-> UTP + ADP  (cytosol)
   Genes: HS04463 or HS00300 or AT4G09320 or YKL067W or EG10650 or EG10032

1103. _CYTIKIN_RXN
   Cytidine + ATP -> CMP + ADP + H+  (cytosol)
   Genes: HS05429 or HS07003 or YNR012W or G-44363 or EG11701

1104. _CYTIDEAM2_RXN
   H+ + H2O + Cytidine -> Uridine + Ammonia  (cytosol)
   Genes: AT2G19570 or HS08334 or YLR245C or BSU25300 or EG10137

1105. _URIDINE_NUCLEOSIDASE_RXN
   Uridine + H2O -> D-Ribose + Uracil  (cytosol)
   Genes: AT2G36310 or YDR400W or EG11082 or EG12030 or G6358

1106. _SULFATE_ADENYLYLTRANS_RXN
   H+ + Sulfate + ATP -> Adenosine 5'-phosphosulfate + Diphosphate  (cytosol)
   Genes: YJR010W or AT3G22890 or AT4G14680 or AT5G43780 or AT1G19920 or G-9568 or G-9596 or G-12367 or G-12420 or G-12421 or HS07544 or HS06566 or G-18001 or G-18002 or EG10194 or EG10186

1107. _ADENYLYLSULFKIN_RXN
   Adenosine 5'-phosphosulfate + ATP <-> H+ + 3'-Phosphoadenylyl sulfate + ADP  (cytosol)
   Genes: YKL001C or AT2G14750 or AT4G39940 or HS07544 or HS06566 or EG10185

1108. _TOLUENE_2_MONOOXYGENASE_RXN
   H+ + Toluene + O2 + NADH -> 1-hydroxy-2-methylbenzene + H2O + NAD+  (cytosol)
   Genes: G-8607 or G-8606 or G-8601 or G-8602 or G-8603

1109. _O_CRESOL_METHYLCATECHOL_RXN
   H+ + 1-hydroxy-2-methylbenzene + NADH + O2 -> 3-Methylcatechol + NAD+ + H2O  (cytosol)
   Genes: G-8607 or G-8606 or G-8601 or G-8602 or G-8603

1110. _CATECHOL_2_3_DIOXYGENASE_RXN
   3-Methylcatechol + O2 -> 2-hydroxy-6-oxo-2,4-heptadienoic acid + H+  (cytosol)
   Genes: G-8622 or G-8728 or G-8829

1111. _2_OH_6_OXOHEPTA_2_4_DIENOATE_HYDR_RXN
   2-hydroxy-6-oxo-2,4-heptadienoic acid + H2O -> (2Z)-2-hydroxypenta-2,4-dienoic acid + H+ + Acetate  (cytosol)
   Genes: G-8870

1112. _XYLISOM_RXN
   D-Xylose <-> D-Xylulose  (cytosol)
   Genes: G-14645 or EG11074

1113. _PYRIDOXKIN_RXN
   Pyridoxal + ATP -> Pyridoxal 5'-phosphate + H+ + ADP  (cytosol)
   Genes: G-15543 or G-15544 or G3O-10 or HS08466 or G6879 or G7259

1114. _PYRAMKIN_RXN
   ATP + Pyridoxamine <-> H+ + ADP + Pyridoxamine 5'-phosphate  (cytosol)
   Genes: G3O-10 or HS08466 or G7259

1115. _PMPOXI_RXN
   O2 + H2O + Pyridoxamine 5'-phosphate -> Ammonia + Hydrogen peroxide + Pyridoxal 5'-phosphate  (cytosol)
   Genes: G-15540 or YBR035C or HS03105 or EG11487

1116. _PNKIN_RXN
   ATP + Pyridoxine -> H+ + ADP + Pyridoxine 5'-phosphate  (cytosol)
   Genes: G3O-10 or HS08466 or G7259

1117. _LACTALDDEHYDROG_RXN
   L-Lactaldehyde + NAD+ + H2O -> L-Lactate + NADH + 2 H+  (cytosol)
   Genes: G-9416 or G-12540 or G-12538 or G-18013 or BSU31220 or EG10035

1118. _NAD_KIN_RXN
   NAD+ + ATP <-> H+ + NADP+ + ADP  (cytosol)
   Genes: AT3G21070 or AT1G21640 or G3O-31684 or G3O-30162 or G3O-34081 or HS00233 or EG12192

1119. _RXN_15838
   Nitrite + 2 H+ + a reduced c-type cytochrome -> Nitric oxide + Cytochromes-C-Oxidized + H2O  (periplasm)
   Genes: G-250 Closed in the default model.

1120. _35217_RXN
   5-Hydroxyisourate + H2O -> 5-Hydroxy-2-oxo-4-ureido-2,5-dihydro-1H-imidazole-5-carboxylate + H+  (cytosol)
   Genes: G-10283 or AT5G58220 or G-17773 or G7058

1121. _RXN_8506
   NAD+ + FADH2 <-> FAD + NADH + 2 H+  (cytosol)
   Genes: G-11234 or G-11526 or G-80420 or G-80421 or G-80422 or EG10334

1122. _ACYL_COA_DEHYDROGENASE_NADP__RXN
   Palmitoyl-CoA (n-C16:0CoA) -> Acyl-CoA  (cytosol)

1123. _RXN0_5224
   Bicarbonate + H+ <-> CO2 + H2O  (cytosol)
   Genes: G-11111 or AT3G01500 or G-43870 or G-43871 or HS05785 or TX72_RS11470 or TX72_RS09430 or TX72_RS01030 or TX72_RS11455 or TX72_RS11460 or TX72_RS11590 or TX72_RS11465 or TX72_RS01040 or TX72_RS01035 or TX72_RS07640 or TX72_RS11390 or TX72_RS10380 or TX72_RS11185 or TX72_RS08620 or TX72_RS08625 or TX72_RS08615 or EG10176 or EG12319

1124. _UREIDOGLYCOLATE_HYDROLASE_RXN
   2 H+ + H2O + (-)-Ureidoglycolate -> 2 Ammonia + CO2 + Glyoxylate  (cytosol)
   Genes: AT5G43600

1125. _DM_ATP_cy
   ATP + H2O -> ADP + Phosphate + H+  (cytosol)

1126. _ou_CH4
   Methane (_CH4_ou) -> Methane (_CH4_ex)  (extracellular)

1127. _ou_METOH
   Methanol (_METOH_ou) <-> Methanol (_METOH_ex)  (extracellular)

1128. _ou_O2
   O2 (_OXYGEN_MOLECULE_ou) -> O2 (_OXYGEN_MOLECULE_ex)  (extracellular)

1129. _ou_NO3
   Nitrate (_NITRATE_ou) -> Nitrate (_NITRATE_ex)  (extracellular)

1130. _ou_Pi
   Phosphate (_Pi_ou) -> Phosphate (_Pi_ex)  (extracellular)

1131. _ou_FE_2
   Fe2+ (_FE_2_ou) -> Fe2+ (_FE_2_ex)  (extracellular)

1132. _ou_NA_
   Sodium (_NA__ou) -> Sodium (_NA__ex)  (extracellular)

1133. _ou_MG_2
   Magnesium (_MG_2_ou) -> Magnesium (_MG_2_ex)  (extracellular)

1134. _ou_CO_2
   Co2+ (_CO_2_ou) -> Co2+ (_CO_2_ex)  (extracellular)

1135. _ou_CL_
   Chloride (_CL__ou) -> Chloride (_CL__ex)  (extracellular)

1136. _ou_SO4
   Sulfate (_SULFATE_ou) -> Sulfate (_SULFATE_ex)  (extracellular)

1137. _RXN_17391
   CPD-17989 -> N-(N-acetyl-4-O-(2-(acetylamino)-2-deoxy-beta-D-glucopyranosyl)-1,6-anhydro-beta-muramoyl)-L-alanyl-D-gamma-glutamyl-(6R)-6-carboxy-L-lysyl-D-alanine  (periplasm)
   Genes: EG11373 or EG10950 or EG10246 or G7533 or G7410 or G7457 or G6622

1138. _ALKANE_1_MONOOXYGENASE_RXN
   CH3-[CH2]6-CH3 + O2 + 2 H+ + 2 Reduced rubredoxin <-> 1-Octanol + 2 Oxidized rubredoxin + H2O  (cytosol)
   Genes: G185E-7526 or G185E-7524 or G-109 or G-2904 or G-2902

1139. _RUBREDOXIN__NAD__REDUCTASE_RXN
   NADH + Oxidized rubredoxin <-> NAD+ + Reduced rubredoxin + H+  (cytosol)
   Genes: G-2906 or G-109